One subsystem of lane122s000605_bin.3.p (franciscozorrilla/soil_auxo), a genome-scale metabolic model of an organism or community that the file does not name: 5 reactions and 8 genes.
The model file names no subsystems; reactions are grouped by the subsystem or pathway that their identifiers have in BiGG, VMH, KEGG or MetaCyc, so a group may be only a fragment of its pathway.

1. Acetate kinase, EC 2.7.2.1, 2.7.2.15
   Acetate + ATP ⇌ Acetyl phosphate + ADP  (cytosol)
   Genes: NODE_452_length_3736_cov_1_222465_4

2. Acetyl-CoA synthetase, EC 6.2.1.1
   Acetate + ATP + Coenzyme A → Acetyl-CoA + AMP + Diphosphate  (cytosol)
   Genes: NODE_204_length_5177_cov_0_891765_5 or NODE_561_length_3333_cov_1_188882_6 or NODE_603_length_3199_cov_1_511851_4

3. Alcohol dehydrogenase (ethanol), EC 1.1.1.1, 1.1.1.71
   Ethanol + Nicotinamide adenine dinucleotide ⇌ Acetaldehyde + H+ + Nicotinamide adenine dinucleotide - reduced  (cytosol)
   Genes: NODE_1133_length_2106_cov_0_951207_2 or NODE_1364_length_1868_cov_1_984366_1

4. Lactate racemase, EC 5.1.2.1
   L-Lactate ⇌ D-Lactate  (cytosol)
   Genes: NODE_212_length_5111_cov_1_856377_5

5. Sodium transport out via ABC system, EC 3.6.3.15, 3.6.3.7
   ATP [cytosol] + H2O [cytosol] + Sodium [cytosol] → ADP [cytosol] + H+ [cytosol] + Sodium [extracellular space] + Phosphate [cytosol]
   Genes: NODE_531_length_3456_cov_2_268127_2

Genes: NODE_452_length_3736_cov_1_222465_4, NODE_204_length_5177_cov_0_891765_5, NODE_561_length_3333_cov_1_188882_6, NODE_603_length_3199_cov_1_511851_4, NODE_1133_length_2106_cov_0_951207_2, NODE_1364_length_1868_cov_1_984366_1, NODE_212_length_5111_cov_1_856377_5, NODE_531_length_3456_cov_2_268127_2

Subsystem: Pyruvate metabolism